ROS detoxification in Escherichia coli 2845650
Subsystem of AGORA2 Escherichia coli 2845650, a genome-scale metabolic model of Escherichia coli 2845650, version 2.01. It holds 3 reactions and 9 genes.

1. Superoxide Dismutase (SPODM), EC 1.15.1.1
   2 H+ + 2 superoxide → Hydrogen peroxide + O2  (cytosol)
   Genes: EC2845650_RS23270 or (WP_000007283.1 or EC2845650_RS11085) or EC2845650_RS11035 or WP_001297064.1 or WP_001296937.1
   KEGG R00275; MetaNetX MNXR104498

2. hydrogen peroxide reductase (thioredoxin) (THIORDXi), EC 1.11.1.7
   Hydrogen peroxide + Reduced thioredoxin → 2 H2O + Oxidized thioredoxin  (cytosol)
   Genes: EC2845650_RS22600
   MetaNetX MNXR84323

3. Hydrogen-Peroxide:Hydrogen-Peroxide Oxidoreductase Ec:1.11.1.6 (r0010)
   2 Hydrogen peroxide → 2 H2O + O2  (cytosol)
   Genes: (EC2845650_RS23685 or EC2845650_RS11480) or (EC2845650_RS23685 or EC2845650_RS11480)
   MetaNetX MNXR1045

Genes: EC2845650_RS23270, WP_000007283.1, EC2845650_RS11085, EC2845650_RS11035, WP_001297064.1, WP_001296937.1, EC2845650_RS22600, EC2845650_RS23685, EC2845650_RS11480